EMBL GEMs Facklamia hominis CCUG 36813: NAD Metabolism
Organism: Facklamia hominis CCUG 36813
5 reactions and 4 genes.
The model file names no subsystems; reactions are grouped by the subsystem or pathway that their identifiers have in BiGG, VMH, KEGG or MetaCyc, so a group may be only a fragment of its pathway.

1. Nicotinate D-ribonucleotide synthase (ATP) (NICRNS), EC 2.7.1.173
   ATP + Nicotinate D-ribonucleoside => ADP + H+ + Nicotinate D-ribonucleotide  (cytosol)
   Genes: HMPREF9706_RS04500 [WP_006908203_1]

2. 5'-nucleotidase (NT5C), EC 3.1.3.5
   H2O + Nicotinate D-ribonucleotide => Phosphate + Nicotinate D-ribonucleoside  (cytosol)
   Genes: surE [WP_006908193_1]

3. Nicotinamide ribonucleotide phosphohydrolase (NMNHYD), EC 3.1.3.5
   H2O + NMN => Phosphate + N Ribosylnicotinamide C11H15N2O5  (cytosol)
   Genes: surE [WP_006908193_1] or HMPREF9706_RS04500 [WP_006908203_1]

4. Purine nucleoside phosphorylase (PNP), EC 2.4.2.1
   Phosphate + N Ribosylnicotinamide C11H15N2O5 <=> H+ + Nicotinamide + Alpha-D-Ribose 1-phosphate  (cytosol)
   Genes: HMPREF9706_RS01130 [WP_006907506_1] or deoD [WP_006907655_1]

5. NMN synthetase (NMNS), EC 2.4.2.12
   H+ + Nicotinamide + 5-Phospho-alpha-D-ribose 1-diphosphate => NMN + Diphosphate  (cytosol)